Metabolic pathways - Haemophilus influenzae CGSHiCZ412602 (part 3 of 5)
KEGG pathway hia01100
Organism: Haemophilus influenzae CGSHiCZ412602 (Prokaryotes > Bacteria > other Gammaproteobacteria > Haemophilus)
Projected from a reference pathway through KEGG orthologs, so not all of it need apply to this organism.

[Phosphate acetyltransferase-acetate kinase pathway, acetyl-CoA => acetate (module M00579, complete in this genome)]
1. Acetyl-CoA <=> Acetyl phosphate. Acetyl-CoA + Orthophosphate <=> CoA + Acetyl phosphate (R00230, EC 2.3.1.8). Catalysed by phosphate acetyltransferase: H733_1252.
2. Acetyl phosphate <=> Acetate. ATP + Acetate <=> ADP + Acetyl phosphate (R00315, EC 2.7.2.1). Catalysed by acetate kinase: H733_1251.

[Glycolysis (Embden-Meyerhof pathway), glucose => pyruvate (module M00001, partly present)]
1. alpha-D-Glucose <=> alpha-D-Glucose 6-phosphate. Reaction R01786 or R02189 or R09085. No gene is listed for this step.
2. alpha-D-Glucose 6-phosphate <=> D-Fructose 6-phosphate. Reaction R13199 (H733_1166), as in step 9 of module M00004.
3. D-Fructose 6-phosphate <=> D-Fructose 1,6-bisphosphate. ATP + D-Fructose 6-phosphate <=> ADP + D-Fructose 1,6-bisphosphate (R00756, EC 2.7.1.11). Catalysed by 6-phosphofructokinase 1: H733_1457.
4. D-Fructose 1,6-bisphosphate <=> Glycerone phosphate + D-Glyceraldehyde 3-phosphate. Reaction R01068 (H733_0406), as in step 7 of module M00003.
5. Glycerone phosphate <=> D-Glyceraldehyde 3-phosphate. Reaction R01015 (H733_0585), as in step 6 of module M00003.
6. D-Glyceraldehyde 3-phosphate <=> 3-Phospho-D-glyceroyl phosphate. Reaction R01061 (H733_0736), as in step 5 of module M00003.
7. 3-Phospho-D-glyceroyl phosphate <=> 3-Phospho-D-glycerate. Reaction R01512 (H733_0407), as in step 4 of module M00003.
8. 3-Phospho-D-glycerate <=> 2-Phospho-D-glycerate. Reaction R01518 (H733_1696), as in step 3 of module M00003.
9. 2-Phospho-D-glycerate <=> Phosphoenolpyruvate. Reaction R00658 (H733_1504), as in step 2 of module M00003.
10. Phosphoenolpyruvate <=> Pyruvate. ATP + Pyruvate <=> ADP + Phosphoenolpyruvate (R00200, EC 2.7.1.40). Catalysed by pyruvate kinase: H733_1162.

[Lysine biosynthesis, succinyl-DAP pathway, aspartate => lysine (module M00016, partly present)]
1. L-Aspartate <=> 4-Phospho-L-aspartate. Reaction R00480 (H733_0646), as in step 1 of module M00017.
2. 4-Phospho-L-aspartate <=> L-Aspartate 4-semialdehyde. Reaction R02291 (H733_0534), as in step 2 of module M00017.
3. L-Aspartate 4-semialdehyde <=> (2S,4S)-4-Hydroxy-2,3,4,5-tetrahydrodipicolinate. L-Aspartate 4-semialdehyde + Pyruvate <=> (2S,4S)-4-Hydroxy-2,3,4,5-tetrahydrodipicolinate + H2O (R10147, EC 4.3.3.7). Catalysed by 4-hydroxy-tetrahydrodipicolinate synthase: H733_0150.
4. (2S,4S)-4-Hydroxy-2,3,4,5-tetrahydrodipicolinate <=> 2,3,4,5-Tetrahydrodipicolinate. 2,3,4,5-Tetrahydrodipicolinate + NAD+ + H2O <=> (2S,4S)-4-Hydroxy-2,3,4,5-tetrahydrodipicolinate + NADH + H+ (R04198, EC 1.17.1.8). Catalysed by 4-hydroxy-tetrahydrodipicolinate reductase: H733_0935. Alternatively: 2,3,4,5-Tetrahydrodipicolinate + NADP+ + H2O <=> (2S,4S)-4-Hydroxy-2,3,4,5-tetrahydrodipicolinate + NADPH + H+ (R04199, EC 1.17.1.8). Catalysed by 4-hydroxy-tetrahydrodipicolinate reductase: H733_0935.
5. 2,3,4,5-Tetrahydrodipicolinate <=> N-Succinyl-2-L-amino-6-oxoheptanedioate. Succinyl-CoA + 2,3,4,5-Tetrahydrodipicolinate + H2O <=> CoA + N-Succinyl-2-L-amino-6-oxoheptanedioate (R04365, EC 2.3.1.117). Catalysed by 2,3,4,5-tetrahydropyridine-2,6-dicarboxylate N-succinyltransferase: H733_1223.
6. N-Succinyl-2-L-amino-6-oxoheptanedioate <=> N-Succinyl-LL-2,6-diaminoheptanedioate. Reaction R04475. No gene is listed for this step.
7. N-Succinyl-LL-2,6-diaminoheptanedioate <=> LL-2,6-Diaminoheptanedioate. N-Succinyl-LL-2,6-diaminoheptanedioate + H2O <=> Succinate + LL-2,6-Diaminoheptanedioate (R02734, EC 3.5.1.18). Catalysed by succinyl-diaminopimelate desuccinylase: H733_0635.
8. LL-2,6-Diaminoheptanedioate <=> meso-2,6-Diaminoheptanedioate (R02735, EC 5.1.1.7). Catalysed by diaminopimelate epimerase: H733_1704.
9. meso-2,6-Diaminoheptanedioate <=> L-Lysine. meso-2,6-Diaminoheptanedioate <=> L-Lysine + CO2 (R00451, EC 4.1.1.20). Catalysed by diaminopimelate decarboxylase: H733_1729.

[Riboflavin biosynthesis, plants and bacteria, GTP => riboflavin/FMN/FAD (module M00125, partly present)]
1. GTP <=> 2,5-Diamino-6-(5-phospho-D-ribosylamino)pyrimidin-4(3H)-one. GTP + 4 H2O <=> Formate + 2,5-Diamino-6-(5-phospho-D-ribosylamino)pyrimidin-4(3H)-one + 2 Orthophosphate (R00425, EC 3.5.4.25). Catalysed by GTP cyclohydrolase II: H733_0100.
2. 2,5-Diamino-6-(5-phospho-D-ribosylamino)pyrimidin-4(3H)-one <=> 5-Amino-6-(5'-phosphoribosylamino)uracil. 2,5-Diamino-6-(5-phospho-D-ribosylamino)pyrimidin-4(3H)-one + H2O <=> 5-Amino-6-(5'-phosphoribosylamino)uracil + Ammonia (R03459, EC 3.5.4.26). Catalysed by diaminohydroxyphosphoribosylaminopyrimidine deaminase / 5-amino-6-(5-phosphoribosylamino)uracil reductase: H733_1492.
3. 5-Amino-6-(5'-phosphoribosylamino)uracil <=> 5-Amino-6-(5'-phospho-D-ribitylamino)uracil. 5-Amino-6-(5'-phospho-D-ribitylamino)uracil + NADP+ <=> 5-Amino-6-(5'-phosphoribosylamino)uracil + NADPH + H+ (R03458, EC 1.1.1.193). Catalysed by diaminohydroxyphosphoribosylaminopyrimidine deaminase / 5-amino-6-(5-phosphoribosylamino)uracil reductase: H733_1492.
4. 5-Amino-6-(5'-phospho-D-ribitylamino)uracil <=> 5-Amino-6-(1-D-ribitylamino)uracil. Reaction R07280. No gene is listed for this step.
5. New starting compound: D-Ribulose 5-phosphate <=> L-3,4-Dihydroxybutan-2-one 4-phosphate. D-Ribulose 5-phosphate <=> L-3,4-Dihydroxybutan-2-one 4-phosphate + Formate (R07281, EC 4.1.99.12). Catalysed by 3,4-dihydroxy 2-butanone 4-phosphate synthase: H733_1688.
6. 5-Amino-6-(1-D-ribitylamino)uracil + L-3,4-Dihydroxybutan-2-one 4-phosphate <=> 6,7-Dimethyl-8-(D-ribityl)lumazine. 5-Amino-6-(1-D-ribitylamino)uracil + L-3,4-Dihydroxybutan-2-one 4-phosphate <=> 6,7-Dimethyl-8-(D-ribityl)lumazine + 2 H2O + Orthophosphate (R04457, EC 2.5.1.78). Catalysed by 6,7-dimethyl-8-ribityllumazine synthase: H733_0930.
7. 6,7-Dimethyl-8-(D-ribityl)lumazine <=> Riboflavin. 2 6,7-Dimethyl-8-(D-ribityl)lumazine <=> Riboflavin + 5-Amino-6-(1-D-ribitylamino)uracil (R00066, EC 2.5.1.9). Catalysed by riboflavin synthase: H733_1201.
8. Riboflavin <=> FMN. ATP + Riboflavin <=> ADP + FMN (R00549, EC 2.7.1.26). Catalysed by riboflavin kinase / FMN adenylyltransferase: H733_1474.
9. FMN <=> FAD. ATP + FMN <=> Diphosphate + FAD (R00161, EC 2.7.7.2). Catalysed by riboflavin kinase / FMN adenylyltransferase: H733_1474.

[Menaquinone biosynthesis, chorismate (+ polyprenyl-PP) => menaquinol (module M00116, partly present)]
1. Chorismate <=> Isochorismate (R01717, EC 5.4.4.2). Catalysed by menaquinone-specific isochorismate synthase: H733_0180.
2. Isochorismate <=> 2-Succinyl-5-enolpyruvyl-6-hydroxy-3-cyclohexene-1-carboxylate. Isochorismate + 2-Oxoglutarate <=> 2-Succinyl-5-enolpyruvyl-6-hydroxy-3-cyclohexene-1-carboxylate + CO2 (R08165, EC 2.2.1.9). Catalysed by 2-succinyl-5-enolpyruvyl-6-hydroxy-3-cyclohexene-1-carboxylate synthase: H733_0179.
3. 2-Succinyl-5-enolpyruvyl-6-hydroxy-3-cyclohexene-1-carboxylate <=> (1R,6R)-6-Hydroxy-2-succinylcyclohexa-2,4-diene-1-carboxylate. 2-Succinyl-5-enolpyruvyl-6-hydroxy-3-cyclohexene-1-carboxylate <=> (1R,6R)-6-Hydroxy-2-succinylcyclohexa-2,4-diene-1-carboxylate + Pyruvate (R08166, EC 4.2.99.20). Catalysed by 2-succinyl-6-hydroxy-2,4-cyclohexadiene-1-carboxylate synthase: H733_0178.
4. (1R,6R)-6-Hydroxy-2-succinylcyclohexa-2,4-diene-1-carboxylate <=> 2-Succinylbenzoate. 2-Succinylbenzoate + H2O <=> (1R,6R)-6-Hydroxy-2-succinylcyclohexa-2,4-diene-1-carboxylate (R04031, EC 4.2.1.113). Catalysed by o-succinylbenzoate synthase: H733_1469.
5. 2-Succinylbenzoate <=> 2-Succinylbenzoyl-CoA. ATP + 2-Succinylbenzoate + CoA <=> AMP + Diphosphate + 2-Succinylbenzoyl-CoA (R04030, EC 6.2.1.26). Catalysed by o-succinylbenzoate---CoA ligase: H733_0079.
6. 2-Succinylbenzoyl-CoA <=> 1,4-Dihydroxy-2-naphthoyl-CoA. 2-Succinylbenzoyl-CoA <=> 1,4-Dihydroxy-2-naphthoyl-CoA + H2O (R07263, EC 4.1.3.36). Catalysed by naphthoate synthase: H733_1470.
7. 1,4-Dihydroxy-2-naphthoyl-CoA <=> 1,4-Dihydroxy-2-naphthoate. 1,4-Dihydroxy-2-naphthoyl-CoA + H2O <=> 1,4-Dihydroxy-2-naphthoate + CoA (R07262, EC 3.1.2.28). Catalysed by 1,4-dihydroxy-2-naphthoyl-CoA hydrolase: H733_1293.
8. 1,4-Dihydroxy-2-naphthoate + all-trans-Polyprenyl diphosphate <=> Demethylmenaquinol. all-trans-Polyprenyl diphosphate + 1,4-Dihydroxy-2-naphthoate <=> Demethylmenaquinol + Diphosphate + CO2 (R10757, EC 2.5.1.74). Catalysed by 1,4-dihydroxy-2-naphthoate polyprenyltransferase: H733_0391.
9. Demethylmenaquinol <=> Menaquinol. Reaction R09736. No gene is listed for this step.

[C5 isoprenoid biosynthesis, non-mevalonate pathway (module M00096, partly present)]
1. D-Glyceraldehyde 3-phosphate + Pyruvate <=> 1-Deoxy-D-xylulose 5-phosphate. Pyruvate + D-Glyceraldehyde 3-phosphate <=> 1-Deoxy-D-xylulose 5-phosphate + CO2 (R05636, EC 2.2.1.7). Catalysed by 1-deoxy-D-xylulose-5-phosphate synthase: H733_1000.
2. 1-Deoxy-D-xylulose 5-phosphate <=> 2-C-Methyl-D-erythritol 4-phosphate. 2-C-Methyl-D-erythritol 4-phosphate + NADP+ <=> 1-Deoxy-D-xylulose 5-phosphate + NADPH + H+ (R05688, EC 1.1.1.267). Catalysed by 1-deoxy-D-xylulose-5-phosphate reductoisomerase: H733_1640.
3. 2-C-Methyl-D-erythritol 4-phosphate <=> 4-(Cytidine 5'-diphospho)-2-C-methyl-D-erythritol. 2-C-Methyl-D-erythritol 4-phosphate + CTP <=> 4-(Cytidine 5'-diphospho)-2-C-methyl-D-erythritol + Diphosphate (R05633, EC 2.7.7.60). Catalysed by 2-C-methyl-D-erythritol 4-phosphate cytidylyltransferase: H733_0563.
4. 4-(Cytidine 5'-diphospho)-2-C-methyl-D-erythritol <=> 2-Phospho-4-(cytidine 5'-diphospho)-2-C-methyl-D-erythritol. 4-(Cytidine 5'-diphospho)-2-C-methyl-D-erythritol + ATP <=> 2-Phospho-4-(cytidine 5'-diphospho)-2-C-methyl-D-erythritol + ADP (R05634, EC 2.7.1.148). Catalysed by 4-diphosphocytidyl-2-C-methyl-D-erythritol kinase: H733_1196.
5. 2-Phospho-4-(cytidine 5'-diphospho)-2-C-methyl-D-erythritol <=> 2-C-Methyl-D-erythritol 2,4-cyclodiphosphate. 2-Phospho-4-(cytidine 5'-diphospho)-2-C-methyl-D-erythritol <=> 2-C-Methyl-D-erythritol 2,4-cyclodiphosphate + CMP (R05637, EC 4.6.1.12). Catalysed by 2-C-methyl-D-erythritol 2,4-cyclodiphosphate synthase: H733_0562.
6. 2-C-Methyl-D-erythritol 2,4-cyclodiphosphate <=> 1-Hydroxy-2-methyl-2-butenyl 4-diphosphate. 2-C-Methyl-D-erythritol 2,4-cyclodiphosphate + 2 Reduced ferredoxin <=> 1-Hydroxy-2-methyl-2-butenyl 4-diphosphate + H2O + 2 Oxidized ferredoxin (R08689, EC 1.17.7.1). Catalysed by (E)-4-hydroxy-3-methylbut-2-enyl-diphosphate synthase: H733_0262. Alternatively: 1-Hydroxy-2-methyl-2-butenyl 4-diphosphate + H2O + Oxidized flavodoxin <=> 2-C-Methyl-D-erythritol 2,4-cyclodiphosphate + Reduced flavodoxin (R10859, EC 1.17.7.3). Catalysed by (E)-4-hydroxy-3-methylbut-2-enyl-diphosphate synthase: H733_0262.
7. 1-Hydroxy-2-methyl-2-butenyl 4-diphosphate <=> Isopentenyl diphosphate. 1-Hydroxy-2-methyl-2-butenyl 4-diphosphate + 2 Reduced ferredoxin + 2 H+ <=> Isopentenyl diphosphate + 2 Oxidized ferredoxin + H2O (R05884, EC 1.17.7.4). Catalysed by 4-hydroxy-3-methylbut-2-en-1-yl diphosphate reductase: H733_1433.
8. Isopentenyl diphosphate <=> Dimethylallyl diphosphate. Reaction R01123. No gene is listed for this step.

[Formaldehyde assimilation, serine pathway (module M00346, partly present)]
1. Glycine <=> L-Serine. 5,10-Methylenetetrahydrofolate + Glycine + H2O <=> Tetrahydrofolate + L-Serine (R00945, EC 2.1.2.1). Catalysed by glycine hydroxymethyltransferase: H733_1555.
2. L-Serine <=> Hydroxypyruvate. Reaction R00588. No gene is listed for this step.
3. Hydroxypyruvate <=> D-Glycerate. D-Glycerate + NAD+ <=> Hydroxypyruvate + NADH + H+ (R01388, EC 1.1.1.29). Catalysed by glycerate dehydrogenase: H733_1146.
4. D-Glycerate <=> 2-Phospho-D-glycerate. D-Glycerate + ATP <=> 2-Phospho-D-glycerate + ADP (R08572, EC 2.7.1.165). Catalysed by glycerate 2-kinase: H733_0644.
5. 2-Phospho-D-glycerate <=> Phosphoenolpyruvate. Reaction R00658 (H733_1504), as in step 2 of module M00003.
6. Phosphoenolpyruvate <=> Oxaloacetate. Orthophosphate + Oxaloacetate <=> H2O + Phosphoenolpyruvate + CO2 (R00345, EC 4.1.1.31). Catalysed by phosphoenolpyruvate carboxylase: H733_1226.
7. Oxaloacetate <=> (S)-Malate. Reaction R00342 (mdh), as in step 7 of module M00011.
8. (S)-Malate <=> L-Malyl-CoA. Reaction R01256. No gene is listed for this step.
9. L-Malyl-CoA <=> Glyoxylate. Reaction R00473. No gene is listed for this step.
10. Glyoxylate <=> Glycine. Reaction R00588. No gene is listed for this step.

[Adenine ribonucleotide degradation, AMP => Urate (module M00958, partly present)]
1. AMP <=> IMP. Reaction R00181. No gene is listed for this step.
2. IMP <=> Inosine. IMP + H2O <=> Inosine + Orthophosphate (R01126, EC 3.1.3.5). Catalysed by 5'/3'-nucleotidase: H733_0600; 5'-nucleotidase / UDP-sugar diphosphatase: H733_0095.
3. From the substrate of step 1: AMP <=> Adenosine. AMP + H2O <=> Adenosine + Orthophosphate (R00183, EC 3.1.3.5). Catalysed by 5'/3'-nucleotidase: H733_0600; 5'-nucleotidase / UDP-sugar diphosphatase: H733_0095.
4. Adenosine <=> Inosine. Adenosine + H2O <=> Inosine + Ammonia (R01560, EC 3.5.4.4). Catalysed by purine-nucleoside/S-methyl-5'-thioadenosine phosphorylase / adenosine deaminase: H733_0059.
5. Inosine <=> Hypoxanthine. Inosine + Orthophosphate <=> Hypoxanthine + alpha-D-Ribose 1-phosphate (R01863, EC 2.4.2.1). Catalysed by purine-nucleoside phosphorylase: H733_0400; purine-nucleoside/S-methyl-5'-thioadenosine phosphorylase / adenosine deaminase: H733_0059.
6. Hypoxanthine <=> Xanthine. Reaction R01768 or R01769. No gene is listed for this step.
7. Xanthine <=> Urate. Reaction R02103 or R02107. No gene is listed for this step.

[Phenylalanine biosynthesis, chorismate => phenylpyruvate => phenylalanine (module M00024, partly present)]
1. Chorismate <=> Prephenate (R01715, EC 5.4.99.5). Catalysed by chorismate mutase / prephenate dehydratase: H733_1311; chorismate mutase / prephenate dehydrogenase: H733_0917.
2. Prephenate <=> Phenylpyruvate. Prephenate <=> Phenylpyruvate + H2O + CO2 (R01373, EC 4.2.1.51). Catalysed by chorismate mutase / prephenate dehydratase: H733_1311.
3. Phenylpyruvate <=> L-Phenylalanine. L-Phenylalanine + 2-Oxoglutarate <=> Phenylpyruvate + L-Glutamate (R00694, EC 2.6.1.1, 2.6.1.9). Catalysed by aspartate aminotransferase: aspC (H733_1208); histidinol-phosphate aminotransferase: H733_1288.

[Tyrosine biosynthesis, chorismate => HPP => tyrosine (module M00025, partly present)]
1. Chorismate <=> Prephenate. Reaction R01715 (H733_1311, H733_0917), as in step 1 of module M00024.
2. Prephenate <=> 3-(4-Hydroxyphenyl)pyruvate. Prephenate + NAD+ <=> 3-(4-Hydroxyphenyl)pyruvate + CO2 + NADH + H+ (R01728, EC 1.3.1.12). Catalysed by chorismate mutase / prephenate dehydrogenase: H733_0917.
3. 3-(4-Hydroxyphenyl)pyruvate <=> L-Tyrosine. L-Tyrosine + 2-Oxoglutarate <=> 3-(4-Hydroxyphenyl)pyruvate + L-Glutamate (R00734, EC 2.6.1.1, 2.6.1.9). Catalysed by aspartate aminotransferase: aspC; histidinol-phosphate aminotransferase: H733_1288.

[De novo pyrimidine biosynthesis, glutamine (+ PRPP) => UMP (module M00051, partly present)]
1. L-Glutamine <=> Carbamoyl phosphate. Reaction R00575. No gene is listed for this step.
2. Carbamoyl phosphate <=> N-Carbamoyl-L-aspartate. Reaction R01397. No gene is listed for this step.
3. N-Carbamoyl-L-aspartate <=> (S)-Dihydroorotate. Reaction R01993. No gene is listed for this step.
4. (S)-Dihydroorotate <=> Orotate. (S)-Dihydroorotate + Quinone <=> Orotate + Hydroquinone (R01868, EC 1.3.5.2). Catalysed by dihydroorotate dehydrogenase: H733_1053.
5. Orotate + 5-Phospho-alpha-D-ribose 1-diphosphate <=> Orotidine 5'-phosphate. Orotidine 5'-phosphate + Diphosphate <=> Orotate + 5-Phospho-alpha-D-ribose 1-diphosphate (R01870, EC 2.4.2.10). Catalysed by orotate phosphoribosyltransferase: H733_0169.
6. Orotidine 5'-phosphate <=> UMP. Orotidine 5'-phosphate <=> UMP + CO2 (R00965, EC 4.1.1.23). Catalysed by orotidine-5'-phosphate decarboxylase: H733_0843.

[Glucuronate degradation, glucuronate => pyruvate + glyceraldehyde-3P (module M00061, partly present)]
1. D-Glucuronate <=> D-Fructuronate (R01482, EC 5.3.1.12). Catalysed by glucuronate isomerase: H733_0688.
2. D-Fructuronate <=> D-Mannonate. Reaction R02454. No gene is listed for this step.
3. D-Mannonate <=> 2-Dehydro-3-deoxy-D-gluconate. D-Mannonate <=> 2-Dehydro-3-deoxy-D-gluconate + H2O (R05606, EC 4.2.1.8). Catalysed by mannonate dehydratase: H733_0681.
4. 2-Dehydro-3-deoxy-D-gluconate <=> 2-Dehydro-3-deoxy-6-phospho-D-gluconate. Reaction R01541. No gene is listed for this step.
5. 2-Dehydro-3-deoxy-6-phospho-D-gluconate <=> Pyruvate + D-Glyceraldehyde 3-phosphate. 2-Dehydro-3-deoxy-6-phospho-D-gluconate <=> D-Glyceraldehyde 3-phosphate + Pyruvate (R05605, EC 4.1.2.14). Catalysed by 2-dehydro-3-deoxyphosphogluconate aldolase / (4S)-4-hydroxy-2-oxoglutarate aldolase: H733_0689.

[C1-unit interconversion, prokaryotes (module M00140, partly present)]
1. Tetrahydrofolate <=> 5,10-Methylenetetrahydrofolate. Reaction R00945 (H733_1555), as in step 1 of module M00346.
2. 5,10-Methylenetetrahydrofolate <=> 5,10-Methenyltetrahydrofolate. 5,10-Methylenetetrahydrofolate + NADP+ <=> 5,10-Methenyltetrahydrofolate + NADPH (R01220, EC 1.5.1.5). Catalysed by methylenetetrahydrofolate dehydrogenase (NADP+) / methenyltetrahydrofolate cyclohydrolase: H733_0491.
3. 5,10-Methenyltetrahydrofolate <=> 10-Formyltetrahydrofolate. 5,10-Methenyltetrahydrofolate + H2O <=> 10-Formyltetrahydrofolate + H+ (R01655, EC 3.5.4.9). Catalysed by methylenetetrahydrofolate dehydrogenase (NADP+) / methenyltetrahydrofolate cyclohydrolase: H733_0491.
4. 10-Formyltetrahydrofolate <=> Tetrahydrofolate. Reaction R00943. No gene is listed for this step.

[Isoleucine biosynthesis, pyruvate => 2-oxobutanoate (module M00535, partly present)]
1. Pyruvate <=> (R)-2-Methylmalate. Reaction R07399. No gene is listed for this step.
2. (R)-2-Methylmalate <=> 2-Methylmaleate. (R)-2-Methylmalate <=> 2-Methylmaleate + H2O (R03896, EC 4.2.1.35). Catalysed by 3-isopropylmalate/(R)-2-methylmalate dehydratase large subunit: H733_1450; 3-isopropylmalate/(R)-2-methylmalate dehydratase small subunit: H733_1449.
3. 2-Methylmaleate <=> D-erythro-3-Methylmalate. 2-Methylmaleate + H2O <=> D-erythro-3-Methylmalate (R03898, EC 4.2.1.35). Catalysed by 3-isopropylmalate/(R)-2-methylmalate dehydratase large subunit: H733_1450; 3-isopropylmalate/(R)-2-methylmalate dehydratase small subunit: H733_1449.
4. D-erythro-3-Methylmalate <=> 2-Oxobutanoate. 2-Oxobutanoate + CO2 + NADH + H+ <=> D-erythro-3-Methylmalate + NAD+ (R00994, EC 1.1.1.85). Catalysed by 3-isopropylmalate dehydrogenase: H733_1451.

[Dissimilatory nitrate reduction, nitrate => ammonia (module M00530, partly present)]
1. Nitrate <=> Nitrite. Nitrite + Acceptor + H2O <=> Nitrate + Reduced acceptor (R00798, EC 1.7.99.-). Catalysed by nitrate reductase (cytochrome): napA (H733_0239); nitrate reductase (cytochrome), electron transfer subunit: napB (H733_0242). Alternatively: 2 Ferrocytochrome + Nitrate <=> 2 Ferricytochrome + Nitrite + H2O (R03071, EC 1.9.6.1). Catalysed by nitrate reductase (cytochrome): napA.
2. Nitrite <=> Ammonia. Ammonia + 2 H2O + 6 Ferricytochrome c <=> Nitrite + 6 Ferrocytochrome c + 6 H+ (R05712, EC 1.7.2.2). Catalysed by nitrite reductase (cytochrome c-552): nrfA (H733_1383).

[Cysteine biosynthesis, methionine => cysteine (module M00609, partly present)]
1. L-Methionine <=> S-Adenosyl-L-methionine. Orthophosphate + Diphosphate + S-Adenosyl-L-methionine <=> ATP + L-Methionine + H2O (R00177, EC 2.5.1.6). Catalysed by S-adenosylmethionine synthetase: H733_1282.
2. S-Adenosyl-L-methionine <=> S-Adenosyl-L-homocysteine. Reaction R10404. No gene is listed for this step.
3. S-Adenosyl-L-homocysteine <=> S-Ribosyl-L-homocysteine. S-Adenosyl-L-homocysteine + H2O <=> S-Ribosyl-L-homocysteine + Adenine (R00194, EC 3.2.2.9). Catalysed by adenosylhomocysteine nucleosidase: H733_1239.
4. S-Ribosyl-L-homocysteine <=> L-Homocysteine. S-Ribosyl-L-homocysteine <=> (S)-4,5-Dihydroxypentane-2,3-dione + L-Homocysteine (R01291, EC 4.4.1.21). Catalysed by S-ribosylhomocysteine lyase: luxS (H733_0375).
5. L-Homocysteine <=> L-Cystathionine. Reaction R10305. No gene is listed for this step.
6. L-Cystathionine <=> L-Cysteine. Reaction R01001. No gene is listed for this step.

[Thiamine biosynthesis, archaea, AIR (+ NAD+) => TMP/TPP (module M00896, partly present)]
1. Glycine + NAD+ <=> ADP-5-ethyl-4-methylthiazole-2-carboxylate. Reaction R12026. No gene is listed for this step.
2. ADP-5-ethyl-4-methylthiazole-2-carboxylate <=> 2-(2-Carboxy-4-methylthiazol-5-yl)ethyl phosphate. Reaction R10711. No gene is listed for this step.
3. New starting compound: Aminoimidazole ribotide <=> 4-Amino-2-methyl-5-(phosphooxymethyl)pyrimidine. Reaction R03472. No gene is listed for this step.
4. 4-Amino-2-methyl-5-(phosphooxymethyl)pyrimidine <=> 4-Amino-5-hydroxymethyl-2-methylpyrimidine diphosphate. Reaction R04509 (H733_0311), as in step 3 of module M00899.
5. 4-Amino-5-hydroxymethyl-2-methylpyrimidine diphosphate + 2-(2-Carboxy-4-methylthiazol-5-yl)ethyl phosphate <=> Thiamin monophosphate. 4-Amino-5-hydroxymethyl-2-methylpyrimidine diphosphate + 2-(2-Carboxy-4-methylthiazol-5-yl)ethyl phosphate <=> Thiamin monophosphate + Diphosphate + CO2 (R10712, EC 2.5.1.3). Catalysed by thiamine-phosphate pyrophosphorylase: H733_0312.
6. Thiamin monophosphate <=> Thiamin diphosphate. ATP + Thiamin monophosphate <=> ADP + Thiamin diphosphate (R00617, EC 2.7.4.16). Catalysed by thiamine-monophosphate kinase: H733_0932.

[C10-C20 isoprenoid biosynthesis, bacteria (module M00364, partly present)]
1. Dimethylallyl diphosphate + Isopentenyl diphosphate <=> Geranyl diphosphate. Dimethylallyl diphosphate + Isopentenyl diphosphate <=> Diphosphate + Geranyl diphosphate (R01658, EC 2.5.1.1). Catalysed by farnesyl diphosphate synthase: H733_1001.
2. Geranyl diphosphate + Isopentenyl diphosphate <=> trans,trans-Farnesyl diphosphate. Geranyl diphosphate + Isopentenyl diphosphate <=> Diphosphate + trans,trans-Farnesyl diphosphate (R02003, EC 2.5.1.10). Catalysed by farnesyl diphosphate synthase: H733_1001.
3. trans,trans-Farnesyl diphosphate + Isopentenyl diphosphate <=> Geranylgeranyl diphosphate. Reaction R02061. No gene is listed for this step.

[Guanine ribonucleotide degradation, GMP => Urate (module M00959, partly present)]
1. GMP <=> Guanosine. GMP + H2O <=> Guanosine + Orthophosphate (R01227, EC 3.1.3.5). Catalysed by 5'/3'-nucleotidase: H733_0600; 5'-nucleotidase / UDP-sugar diphosphatase: H733_0095.
2. Guanosine <=> Guanine. Guanosine + Orthophosphate <=> Guanine + alpha-D-Ribose 1-phosphate (R02147, EC 2.4.2.1). Catalysed by purine-nucleoside phosphorylase: H733_0400; purine-nucleoside/S-methyl-5'-thioadenosine phosphorylase / adenosine deaminase: H733_0059.
3. Guanine <=> Xanthine. Reaction R01676. No gene is listed for this step.
4. Xanthine <=> Urate. Reaction R02103 or R02107. No gene is listed for this step.

[GDP-DDmanHep biosynthesis, sedoheptulose-7P => GDP-DDmanHep (module M01028, partly present)]
1. Sedoheptulose 7-phosphate <=> D-glycero-alpha-D-manno-Heptose 7-phosphate (R09769, EC 5.3.1.28). Catalysed by D-sedoheptulose 7-phosphate isomerase: H733_1274.
2. D-glycero-alpha-D-manno-Heptose 7-phosphate <=> D-glycero-alpha-D-manno-Heptose 1,7-bisphosphate. Reaction R09770. No gene is listed for this step.
3. D-glycero-alpha-D-manno-Heptose 1,7-bisphosphate <=> D-glycero-alpha-D-manno-Heptose 1-phosphate. D-glycero-alpha-D-manno-Heptose 1,7-bisphosphate + H2O <=> D-glycero-alpha-D-manno-Heptose 1-phosphate + Orthophosphate (R09771, EC 3.1.3.83). Catalysed by D-glycero-D-manno-heptose 1,7-bisphosphate phosphatase: H733_0505.
4. D-glycero-alpha-D-manno-Heptose 1-phosphate <=> GDP-D-glycero-alpha-D-manno-heptose. Reaction R09772. No gene is listed for this step.

[GDP-Man biosynthesis, Fru-6P => GDP-Man (module M01000, partly present)]
1. D-Fructose 6-phosphate <=> D-Mannose 6-phosphate. D-Mannose 6-phosphate <=> D-Fructose 6-phosphate (R00772, EC 5.3.1.8). Catalysed by mannose-6-phosphate isomerase: H733_0771.
2. D-Mannose 6-phosphate <=> D-Mannose 1-phosphate (R01818, EC 5.4.2.8). Catalysed by phosphomannomutase: H733_1713.
3. D-Mannose 1-phosphate <=> GDP-mannose. Reaction R00885. No gene is listed for this step.

[Further reactions]
  2-Oxoglutarate <=> L-Glutamate. L-Glutamate + NADP+ + H2O <=> 2-Oxoglutarate + Ammonia + NADPH + H+ (R00248, EC 1.4.1.4). Catalysed by glutamate dehydrogenase (NADP+): gdhA (H733_0074).
  D-Erythrose 4-phosphate + Glycerone phosphate <=> Sedoheptulose 1,7-bisphosphate. Sedoheptulose 1,7-bisphosphate <=> Glycerone phosphate + D-Erythrose 4-phosphate (R01829, EC 4.1.2.13). Catalysed by fructose-bisphosphate aldolase, class II: H733_0406.
  5'-Methylthioadenosine <=> 5-Methylthio-D-ribose. 5'-Methylthioadenosine + H2O <=> Adenine + 5-Methylthio-D-ribose (R01401, EC 3.2.2.9). Catalysed by adenosylhomocysteine nucleosidase: H733_1239.
  5'-Methylthioadenosine <=> S-Methyl-5-thio-D-ribose 1-phosphate. 5'-Methylthioadenosine + Orthophosphate <=> Adenine + S-Methyl-5-thio-D-ribose 1-phosphate (R01402, EC 2.4.2.28). Catalysed by purine-nucleoside/S-methyl-5'-thioadenosine phosphorylase / adenosine deaminase: H733_0059.
  Uroporphyrinogen III <=> Precorrin 2. 2 S-Adenosyl-L-methionine + Uroporphyrinogen III <=> 2 S-Adenosyl-L-homocysteine + Precorrin 2 (R03194, EC 2.1.1.107). Catalysed by uroporphyrin-III C-methyltransferase: H733_0485.
  3-(Imidazol-4-yl)-2-oxopropyl phosphate <=> L-Histidinol phosphate. L-Histidinol phosphate + 2-Oxoglutarate <=> 3-(Imidazol-4-yl)-2-oxopropyl phosphate + L-Glutamate (R03243, EC 2.6.1.9). Catalysed by histidinol-phosphate aminotransferase: H733_1288.
  L-Glutamate <=> L-Glutamyl-tRNA(Glu). tRNA(Glu) + L-Glutamate + ATP <=> L-Glutamyl-tRNA(Glu) + Diphosphate + AMP (R05578, EC 6.1.1.17). Catalysed by glutamyl-tRNA synthetase: H733_0171.
  Protoporphyrin <=> Heme. Protoporphyrin + Fe2+ <=> Heme + 2 H+ (R00310, EC 4.98.1.1). Catalysed by protoporphyrin/coproporphyrin ferrochelatase: H733_1294.
  2-Phosphoglycolate <=> Glycolate. 2-Phosphoglycolate + H2O <=> Glycolate + Orthophosphate (R01334, EC 3.1.3.18). Catalysed by phosphoglycolate phosphatase: H733_0449.
  Glycine <=> Ammonia. Glycine + Tetrahydrofolate + NAD+ <=> 5,10-Methylenetetrahydrofolate + Ammonia + CO2 + NADH + H+ (R01221, EC 1.4.1.27). Catalysed by dihydrolipoyl dehydrogenase: H733_0850.
  Uridine <=> alpha-D-Ribose 1-phosphate. Uridine + Orthophosphate <=> Uracil + alpha-D-Ribose 1-phosphate (R01876, EC 2.4.2.3). Catalysed by uridine phosphorylase: H733_0176.
  D-Ribulose 1-phosphate <=> Glycerone phosphate. D-Ribulose 1-phosphate <=> Glycerone phosphate + Glycolaldehyde (R12696, EC 4.1.2.17). Catalysed by L-fuculose-phosphate aldolase: H733_0493.
  Adenylyl-[sulfur-carrier protein] <=> Thiocarboxy-[sulfur-carrier protein]. [Enzyme]-S-sulfanylcysteine + Adenylyl-[sulfur-carrier protein] + Reduced acceptor <=> AMP + Thiocarboxy-[sulfur-carrier protein] + [Enzyme]-cysteine + Acceptor (R07461, EC 2.8.1.4). Catalysed by tRNA uracil 4-sulfurtransferase: H733_1003.
  D-Xylulose <=> D-Xylulose 5-phosphate. ATP + D-Xylulose <=> ADP + D-Xylulose 5-phosphate (R01639, EC 2.7.1.17). Catalysed by xylulokinase: xylB (H733_1342).
  Coproporphyrin III <=> Fe-coproporphyrin III. Fe-coproporphyrin III + 2 H+ <=> Coproporphyrin III + Fe2+ (R11329, EC 4.99.1.9). Catalysed by protoporphyrin/coproporphyrin ferrochelatase: H733_1294.
  Nicotinate D-ribonucleotide <=> Deamino-NAD+. ATP + Nicotinate D-ribonucleotide <=> Diphosphate + Deamino-NAD+ (R03005, EC 2.7.7.1). Catalysed by HTH-type transcriptional regulator, transcriptional repressor of NAD biosynthesis genes: H733_1689.
  L-Leucine <=> 4-Methyl-2-oxopentanoate. L-Leucine + 2-Oxoglutarate <=> 4-Methyl-2-oxopentanoate + L-Glutamate (R01090, EC 2.6.1.42). Catalysed by branched-chain amino acid aminotransferase: H733_1262.
  Oxaloacetate <=> L-Aspartate. L-Aspartate + 2-Oxoglutarate <=> Oxaloacetate + L-Glutamate (R00355, EC 2.6.1.1). Catalysed by aspartate aminotransferase: aspC.
  Pyruvate <=> L-Alanine. L-Alanine + 2-Oxoglutarate <=> Pyruvate + L-Glutamate (R00258, EC 2.6.1.2). Catalysed by alanine-synthesizing transaminase: H733_0182.
  Anthraniloyl-CoA <=> 2-Methylquinolin-4-ol. Anthraniloyl-CoA + 2 Malonyl-CoA <=> 2-Methylquinolin-4-ol + 3 CO2 + 3 CoA (R12049, EC 2.3.1.-). Catalysed by acyl carrier protein: H733_0038.
  Indoleglycerol phosphate <=> Indole. Indoleglycerol phosphate <=> Indole + D-Glyceraldehyde 3-phosphate (R02340, EC 4.2.1.20). Catalysed by tryptophan synthase alpha chain: trpA; tryptophan synthase beta chain: trpB.
  5,10-Methylenetetrahydrofolate <=> 5-Methyltetrahydrofolate. 5-Methyltetrahydrofolate + NAD+ <=> 5,10-Methylenetetrahydrofolate + NADH + H+ (R07168, EC 1.5.1.54). Catalysed by methylenetetrahydrofolate reductase (NADH): H733_0995.
  2-Oxo-3-hydroxy-4-phosphobutanoate <=> O-Phospho-4-hydroxy-L-threonine. O-Phospho-4-hydroxy-L-threonine + 2-Oxoglutarate <=> 2-Oxo-3-hydroxy-4-phosphobutanoate + L-Glutamate (R05085, EC 2.6.1.52). Catalysed by phosphoserine aminotransferase: H733_1287.
  Pyridoxine phosphate <=> Pyridoxal phosphate. Pyridoxine phosphate + Oxygen <=> Hydrogen peroxide + Pyridoxal phosphate (R00278, EC 1.4.3.5). Catalysed by pyridoxamine 5'-phosphate oxidase: H733_1583.
  Thiamin monophosphate <=> Thiamine. Thiamin monophosphate + H2O <=> Thiamine + Orthophosphate (R02135, EC 3.1.3.100). Catalysed by ribosome biogenesis GTPase / thiamine phosphate phosphatase: engC (H733_0767).
  L-Threonine <=> 2-Oxobutanoate. L-Threonine <=> 2-Oxobutanoate + Ammonia (R00996, EC 4.3.1.19). Catalysed by threonine dehydratase: H733_1715.
  7,8-Dihydroneopterin 3'-triphosphate <=> 6-Pyruvoyltetrahydropterin. 7,8-Dihydroneopterin 3'-triphosphate <=> 6-Pyruvoyltetrahydropterin + Triphosphate (R04286, EC 4.2.3.12). Catalysed by 6-pyruvoyltetrahydropterin/6-carboxytetrahydropterin synthase: queD.
  N-Acetyl-D-mannosamine <=> N-Acetyl-D-mannosamine 6-phosphate. ATP + N-Acetyl-D-mannosamine <=> ADP + N-Acetyl-D-mannosamine 6-phosphate (R02705, EC 2.7.1.60). Catalysed by N-acylmannosamine kinase: H733_0028.
  N-Acetylneuraminate <=> CMP-N-acetylneuraminate. CTP + N-Acetylneuraminate <=> Diphosphate + CMP-N-acetylneuraminate (R01117, EC 2.7.7.43). Catalysed by N-acylneuraminate cytidylyltransferase: H733_0891.
  Ammonia <=> L-Glutamine. ATP + L-Glutamate + Ammonia <=> ADP + Orthophosphate + L-Glutamine (R00253, EC 6.3.1.2). Catalysed by glutamine synthetase: H733_1580.
  (2R)-3-Sulfolactate <=> 3-Sulfopyruvate. (2R)-3-Sulfolactate + NAD+ <=> 3-Sulfopyruvate + NADH + H+ (R07136, EC 1.1.1.37). Catalysed by malate dehydrogenase: mdh.
